# Cardiolipin Biosynthesis CL(11:0/11:0/24:0/24:0) (SMP0257085)

Organism: Mus musculus
Category: Metabolite Pathway / Metabolic

## Description
Cardiolipin (CL) is an important component of the inner mitochondrial membrane where it constitutes about 20% of the total lipid composition. It is essential for the optimal function of numerous enzymes that are involved in mitochondrial energy metabolism (Wikipedia). Cardiolipin biosynthesis occurs mainly in the mitochondria, but there also exists an alternative synthesis route for CDP-diacylglycerol that takes place in the endoplasmic reticulum. This second route may supplement this pathway. All membrane-localized enzymes are coloured dark green in the image. First, dihydroxyacetone phosphate (or glycerone phosphate) from glycolysis is used by the cytosolic enzyme glycerol-3-phosphate dehydrogenase [NAD(+)] to synthesize sn-glycerol 3-phosphate. Second, the mitochondrial outer membrane enzyme glycerol-3-phosphate acyltransferase esterifies an acyl-group to the sn-1 position of sn-glycerol 3-phosphate to form 1-acyl-sn-glycerol 3-phosphate (lysophosphatidic acid or LPA). Third, the enzyme 1-acyl-sn-glycerol-3-phosphate acyltransferase converts LPA into phosphatidic acid (PA or 1,2-diacyl-sn-glycerol 3-phosphate) by esterifying an acyl-group to the sn-2 position of the glycerol backbone. PA is then transferred to the inner mitochondrial membrane to continue cardiolipin synthesis. Fourth, magnesium-dependent phosphatidate cytidylyltransferase catalyzes the conversion of PA into CDP-diacylglycerol. Fifth, CDP-diacylglycerol--glycerol-3-phosphate 3-phosphatidyltransferase synthesizes phosphatidylglycerophosphate (PGP). Sixth, phosphatidylglycerophosphatase and protein-tyrosine phosphatase dephosphorylates PGP to form phosphatidylglycerol (PG). Last, cardiolipin synthase catalyzes the synthesis of cardiolipin by transferring a phosphatidyl group from a second CDP-diacylglycerol to PG. It requires a divalent metal cation cofactor.

## References
PMID 3027100, PMID 3755721, PMID 3015943, PMID 1721057, PMID 16682971, PMID 16141072